One subsystem of AGORA2 Streptococcus agalactiae GB00003, a genome-scale metabolic model of Streptococcus agalactiae GB00003, version 2.01: 3 reactions and 7 genes.

- Glycodeoxycholic Acid + H2O → deoxycholic acid + Glycine + H+ in the extracellular space. Glycodeoxycholate hydrolysis by bile salt hydrolase (EC 3.5.1.24), encoded by SAG0301_RS120515 or QOR44_RS00735 or WP_000192161.1 or WP_001254339.1 or WP_025194476.1 or WP_000842266.1.
- 3alpha,7alpha,12alpha,24-Tetrahydroxy-5beta-cholestanoyl-CoA + NAD+ ⇌ 3alpha,7alpha,12alpha-trihydroxy-24-oxo-5beta-cholestan-26-oyl-CoA(4-) + H+ + NADH in the cytosol. rxn03289, encoded by SAG0301_RS114885.
- H2O + Taurodeoxycholic acid → deoxycholic acid + Taurine in the extracellular space. Taurodeoxycholate hydrolysis by bile salt hydrolase (EC 3.5.1.24), encoded by WP_025194476.1 or WP_000842266.1 or WP_001254339.1 or WP_000192161.1 or QOR44_RS00735 or SAG0301_RS120515.

Subsystem: Bile acid metabolism